# Metabolic pathways - Phycodurus eques (leafy seadragon) (part 3 of 13)
KEGG pathway pee01100
Organism: Phycodurus eques (leafy seadragon) (Eukaryotes > Animals > Fishes > other Teleostei)
Derived from the reference map by orthology, which does not show that the pathway is active here.

## Adenine ribonucleotide degradation, AMP => Urate (module M00958, complete in this genome)
Step 1: AMP <=> IMP. AMP + H2O <=> IMP + Ammonia (R00181, EC 3.5.4.6). Catalysed by AMP deaminase: ampd1 (133399943), ampd2b (133400446), ampd3b (133403377), 133408346.
Step 2: IMP <=> Inosine. IMP + H2O <=> Inosine + Orthophosphate (R01126, EC 3.1.3.5). Catalysed by 5'-nucleotidase: nt5c1aa (133395702), 133402861, nt5c2b (133404121), 133412392, nt5c2l1 (133413970), 133416639, 133417837; 5'-nucleotidase: nt5e (133412594).
Step 3: From the substrate of step 1: AMP <=> Adenosine. AMP + H2O <=> Adenosine + Orthophosphate (R00183, EC 3.1.3.5). Catalysed by 5'-nucleotidase: nt5c1aa, 133402861, nt5c2b, 133412392, nt5c2l1, 133416639, 133417837; 5'-nucleotidase: nt5e.
Step 4: Adenosine <=> Inosine. Adenosine + H2O <=> Inosine + Ammonia (R01560, EC 3.5.4.4). Catalysed by adenosine deaminase: ada (133401166); purine-nucleoside/S-methyl-5'-thioadenosine phosphorylase / adenosine deaminase: lacc1; adenosine deaminase CECR1: ada2b (133397026), 133402512.
Step 5: Inosine <=> Hypoxanthine. Inosine + Orthophosphate <=> Hypoxanthine + alpha-D-Ribose 1-phosphate (R01863, EC 2.4.2.1). Catalysed by purine-nucleoside phosphorylase: pnp5a (133397640), pnp6 (133402659), pnp4a (133408647), 133411812; purine-nucleoside/S-methyl-5'-thioadenosine phosphorylase / adenosine deaminase: lacc1.
Step 6: Hypoxanthine <=> Xanthine. Hypoxanthine + NAD+ + H2O <=> Xanthine + NADH + H+ (R01768, EC 1.17.1.4). Catalysed by xanthine dehydrogenase/oxidase: xdh (133406575). Alternatively: Hypoxanthine + Oxygen + H2O <=> Xanthine + Hydrogen peroxide (R01769, EC 1.17.3.2). Catalysed by xanthine dehydrogenase/oxidase: xdh.
Step 7: Xanthine <=> Urate. Xanthine + NAD+ + H2O <=> Urate + NADH + H+ (R02103, EC 1.17.1.4). Catalysed by xanthine dehydrogenase/oxidase: xdh. Alternatively: Xanthine + H2O + Oxygen <=> Urate + Hydrogen peroxide (R02107, EC 1.17.3.2). Catalysed by xanthine dehydrogenase/oxidase: xdh.

## Deoxyribonucleotide biosynthesis, ADP/GDP/CDP/UDP => dATP/dGTP/dCTP/dUTP (module M00053, complete in this genome)
Step 1: ADP <=> dADP. dADP + Thioredoxin disulfide + H2O <=> Thioredoxin + ADP (R02017, EC 1.17.4.1). Catalysed by ribonucleoside-diphosphate reductase subunit M1: rrm1 (133405267); ribonucleoside-diphosphate reductase subunit M2: rrm2b (133395511), 133416817, 133416818.
Step 2: dADP <=> dATP. ATP + dADP <=> ADP + dATP (R01137, EC 2.7.4.6). Catalysed by nucleoside-diphosphate kinase: 133395154, nme7 (133405855), nme3 (133414766), nme4 (133415110), nme6 (133416987); adenylate/nucleoside-diphosphate kinase: ak9 (133416711).
Step 3: New starting compound: GDP <=> dGDP. dGDP + Thioredoxin disulfide + H2O <=> GDP + Thioredoxin (R02019, EC 1.17.4.1). Catalysed by ribonucleoside-diphosphate reductase subunit M1: rrm1; ribonucleoside-diphosphate reductase subunit M2: rrm2b, 133416817, 133416818.
Step 4: dGDP <=> dGTP. ATP + dGDP <=> ADP + dGTP (R01857, EC 2.7.4.6). Catalysed by nucleoside-diphosphate kinase: 133395154, nme7, nme3, nme4, nme6; adenylate/nucleoside-diphosphate kinase: ak9.
Step 5: New starting compound: CDP <=> dCDP. dCDP + Thioredoxin disulfide + H2O <=> Thioredoxin + CDP (R02024, EC 1.17.4.1). Catalysed by ribonucleoside-diphosphate reductase subunit M1: rrm1; ribonucleoside-diphosphate reductase subunit M2: rrm2b, 133416817, 133416818.
Step 6: dCDP <=> dCTP. ATP + dCDP <=> ADP + dCTP (R02326, EC 2.7.4.6). Catalysed by nucleoside-diphosphate kinase: 133395154, nme7, nme3, nme4, nme6; adenylate/nucleoside-diphosphate kinase: ak9.
Step 7: New starting compound: UDP <=> dUDP. dUDP + Thioredoxin disulfide + H2O <=> Thioredoxin + UDP (R02018, EC 1.17.4.1). Catalysed by ribonucleoside-diphosphate reductase subunit M1: rrm1; ribonucleoside-diphosphate reductase subunit M2: rrm2b, 133416817, 133416818.
Step 8: dUDP <=> dUTP. ATP + dUDP <=> ADP + dUTP (R02331, EC 2.7.4.6). Catalysed by nucleoside-diphosphate kinase: 133395154, nme7, nme3, nme4, nme6; adenylate/nucleoside-diphosphate kinase: ak9.

## Glucuronate pathway (uronate pathway) (module M00014, complete in this genome)
Step 1: UDP-glucose <=> UDP-glucuronate. UDP-glucose + H2O + 2 NAD+ <=> UDP-glucuronate + 2 NADH + 2 H+ (R00286, EC 1.1.1.22). Catalysed by UDPglucose 6-dehydrogenase: ugdh (133403837).
Step 2: UDP-glucuronate <=> beta-D-Glucuronoside. UDP-glucuronate + ROH <=> UDP + beta-D-Glucuronoside (R01383, EC 2.4.1.17). Catalysed by glucuronosyltransferase: 133397562, 133397569, ugt5g1 (133397749), 133399424, 133400171, 133400658, 133402815, 133410792, 133411696, 133415602, 133416380.
Step 3: beta-D-Glucuronoside <=> D-Glucuronate. H2O + beta-D-Glucuronoside <=> D-Glucuronate + Alcohol (R01478, EC 3.2.1.31). Catalysed by beta-glucuronidase: gusb (133416472); klotho: kl (133416025).
Step 4: D-Glucuronate <=> L-Gulonate. L-Gulonate + NADP+ <=> D-Glucuronate + NADPH + H+ (R01481, EC 1.1.1.2). Catalysed by alcohol dehydrogenase (NADP+): akr1a1a (133399814).
Step 5: L-Gulonate <=> 3-Dehydro-L-gulonate. L-Gulonate + NAD+ <=> 3-Dehydro-L-gulonate + NADH + H+ (R02640, EC 1.1.1.45). Catalysed by L-gulonate 3-dehydrogenase: cryl1 (133410725).
Step 6: 3-Dehydro-L-gulonate <=> L-Xylulose. Reaction R01905. No gene is listed for this step.
Step 7: L-Xylulose <=> Xylitol. Xylitol + NADP+ <=> L-Xylulose + NADPH + H+ (R01904, EC 1.1.1.10). Catalysed by L-xylulose reductase: dcxr (133395306).
Step 8: Xylitol <=> D-Xylulose. Xylitol + NAD+ <=> D-Xylulose + NADH + H+ (R01896, EC 1.1.1.14). Catalysed by L-iditol 2-dehydrogenase: sord (133416247).
Step 9: D-Xylulose <=> D-Xylulose 5-phosphate. ATP + D-Xylulose <=> ADP + D-Xylulose 5-phosphate (R01639, EC 2.7.1.17). Catalysed by xylulokinase: xylb (133396392).

## Heparan sulfate degradation (module M00078, complete in this genome)
Step 1: Heparan sulfate <=> (GlcA)2 (GlcN)1 (GlcNAc)1 (LIdoA)1 (S)4. Heparan sulfate + H2O <=> Heparan sulfate + G13034 (R07811, EC 3.2.1.166, 3.2.1.-). Catalysed by heparanase: hpse (133413448); heparanase 2: hpse2 (133410085).
Step 2: (GlcA)2 (GlcN)1 (GlcNAc)1 (LIdoA)1 (S)4 <=> (GlcA)2 (GlcN)1 (GlcNAc)1 (LIdoA)1 (S)3. G13034 + H2O <=> G13035 + Sulfate (R07812, EC 3.1.6.13). Catalysed by iduronate 2-sulfatase: ids (133407979).
Step 3: (GlcA)2 (GlcN)1 (GlcNAc)1 (LIdoA)1 (S)3 <=> (GlcA)2 (GlcN)1 (GlcNAc)1 (S)3. G13035 + H2O <=> G13036 + L-Iduronic acid (R07813, EC 3.2.1.76). Catalysed by L-iduronidase: idua (133400399).
Step 4: (GlcA)2 (GlcN)1 (GlcNAc)1 (S)3 <=> (GlcA)2 (GlcN)1 (GlcNAc)1 (S)2. G13036 + H2O <=> G13037 + Sulfate (R07814, EC 3.10.1.1). Catalysed by N-sulfoglucosamine sulfohydrolase: sgsh (133404527).
Step 5: (GlcA)2 (GlcN)1 (GlcNAc)1 (S)2 <=> (GlcA)2 (GlcNAc)2 (S)2. Acetyl-CoA + G13037 <=> CoA + G13038 (R07815, EC 2.3.1.78). Catalysed by heparan-alpha-glucosaminide N-acetyltransferase: hgsnat (133403783), si:dkey-192p21.6 (133410104).
Step 6: (GlcA)2 (GlcNAc)2 (S)2 <=> (GlcA)2 (GlcNAc)1 (S)2. G13038 + H2O <=> G13039 + N-Acetyl-D-glucosamine (R07816, EC 3.2.1.50). Catalysed by alpha-N-acetylglucosaminidase: naglu (133418106).
Step 7: (GlcA)2 (GlcNAc)1 (S)2 <=> (GlcA)2 (GlcNAc)1 (S)1. Reaction R07817. No gene is listed for this step.
Step 8: (GlcA)2 (GlcNAc)1 (S)1 <=> (GlcA)1 (GlcNAc)1 (S)1. G13040 + H2O <=> G09660 + D-Glucuronate (R07818, EC 3.2.1.31). Catalysed by beta-glucuronidase: gusb.
Step 9: (GlcA)1 (GlcNAc)1 (S)1 <=> (GlcA)1 (GlcNAc)1. G09660 + H2O <=> G02632 + Sulfate (R07819, EC 3.1.6.14). Catalysed by N-acetylglucosamine-6-sulfatase: gnsa (133397260), gnsb (133413455).

## beta-Oxidation, peroxisome, VLCFA (module M00861, complete in this genome)
Step 1: (6Z,9Z,12Z,15Z,18Z,21Z)-Tetracosahexaenoyl-CoA => (2E,6Z,9Z,12Z,15Z,18Z,21Z)-Tetracosaheptaenoyl-CoA. (6Z,9Z,12Z,15Z,18Z,21Z)-Tetracosahexaenoyl-CoA + Oxygen <=> (2E,6Z,9Z,12Z,15Z,18Z,21Z)-Tetracosaheptaenoyl-CoA + Hydrogen peroxide (R07934, EC 1.3.3.6). Catalysed by acyl-CoA oxidase: 133398007, acox1.
Step 2: (2E,6Z,9Z,12Z,15Z,18Z,21Z)-Tetracosaheptaenoyl-CoA => (3R,6Z,9Z,12Z,15Z,18Z,21Z)-3-Hydroxytetracosahexaenoyl-CoA. (3R,6Z,9Z,12Z,15Z,18Z,21Z)-3-Hydroxytetracosahexaenoyl-CoA <=> (2E,6Z,9Z,12Z,15Z,18Z,21Z)-Tetracosaheptaenoyl-CoA + H2O (R07935, EC 4.2.1.119). Catalysed by (3R)-3-hydroxyacyl-CoA dehydrogenase / 3a,7a,12a-trihydroxy-5b-cholest-24-enoyl-CoA hydratase / enoyl-CoA hydratase 2: hsd17b4 (133399934).
Step 3: (3R,6Z,9Z,12Z,15Z,18Z,21Z)-3-Hydroxytetracosahexaenoyl-CoA => (6Z,9Z,12Z,15Z,18Z,21Z)-3-Oxotetracosahexaenoyl-CoA. (3R,6Z,9Z,12Z,15Z,18Z,21Z)-3-Hydroxytetracosahexaenoyl-CoA + NAD+ <=> (6Z,9Z,12Z,15Z,18Z,21Z)-3-Oxotetracosahexaenoyl-CoA + NADH + H+ (R07936, EC 1.1.1.-). Catalysed by (3R)-3-hydroxyacyl-CoA dehydrogenase / 3a,7a,12a-trihydroxy-5b-cholest-24-enoyl-CoA hydratase / enoyl-CoA hydratase 2: hsd17b4.
Step 4: (6Z,9Z,12Z,15Z,18Z,21Z)-3-Oxotetracosahexaenoyl-CoA => (4Z,7Z,10Z,13Z,16Z,19Z)-Docosahexaenoyl-CoA. (4Z,7Z,10Z,13Z,16Z,19Z)-Docosahexaenoyl-CoA + Acetyl-CoA <=> CoA + (6Z,9Z,12Z,15Z,18Z,21Z)-3-Oxotetracosahexaenoyl-CoA (R07937, EC 2.3.1.16, 2.3.1.176). Catalysed by acetyl-CoA acyltransferase 1: acaa1; sterol carrier protein 2: scp2a (133412070).
Step 5: New starting compound: (6Z,9Z,12Z,15Z,18Z)-Tetracosapentaenoyl-CoA => (2E,6Z,9Z,12Z,15Z,18Z)-Tetracosahexaenoyl-CoA. (6Z,9Z,12Z,15Z,18Z)-Tetracosapentaenoyl-CoA + Oxygen <=> (2E,6Z,9Z,12Z,15Z,18Z)-Tetracosahexaenoyl-CoA + Hydrogen peroxide (R07950, EC 1.3.3.6). Catalysed by acyl-CoA oxidase: 133398007, acox1.
Step 6: (2E,6Z,9Z,12Z,15Z,18Z)-Tetracosahexaenoyl-CoA => (3R,6Z,9Z,12Z,15Z,18Z)-3-Hydroxytetracosapentaenoyl-CoA. (3R,6Z,9Z,12Z,15Z,18Z)-3-Hydroxytetracosapentaenoyl-CoA <=> (2E,6Z,9Z,12Z,15Z,18Z)-Tetracosahexaenoyl-CoA + H2O (R07951, EC 4.2.1.119). Catalysed by (3R)-3-hydroxyacyl-CoA dehydrogenase / 3a,7a,12a-trihydroxy-5b-cholest-24-enoyl-CoA hydratase / enoyl-CoA hydratase 2: hsd17b4.
Step 7: (3R,6Z,9Z,12Z,15Z,18Z)-3-Hydroxytetracosapentaenoyl-CoA => (6Z,9Z,12Z,15Z,18Z)-3-Oxotetracosapentaenoyl-CoA. (3R,6Z,9Z,12Z,15Z,18Z)-3-Hydroxytetracosapentaenoyl-CoA + NAD+ <=> (6Z,9Z,12Z,15Z,18Z)-3-Oxotetracosapentaenoyl-CoA + NADH + H+ (R07952, EC 1.1.1.-). Catalysed by (3R)-3-hydroxyacyl-CoA dehydrogenase / 3a,7a,12a-trihydroxy-5b-cholest-24-enoyl-CoA hydratase / enoyl-CoA hydratase 2: hsd17b4.
Step 8: (6Z,9Z,12Z,15Z,18Z)-3-Oxotetracosapentaenoyl-CoA => (4Z,7Z,10Z,13Z,16Z)-Docosapentaenoyl-CoA. (4Z,7Z,10Z,13Z,16Z)-Docosapentaenoyl-CoA + Acetyl-CoA <=> CoA + (6Z,9Z,12Z,15Z,18Z)-3-Oxotetracosapentaenoyl-CoA (R07953, EC 2.3.1.16, 2.3.1.176). Catalysed by acetyl-CoA acyltransferase 1: acaa1; sterol carrier protein 2: scp2a.

## NAD biosynthesis, tryptophan => quinolinate => NAD (module M00912, complete in this genome)
Step 1: L-Tryptophan <=> L-Formylkynurenine. L-Tryptophan + Oxygen <=> L-Formylkynurenine (R00678, EC 1.13.11.11, 1.13.11.52). Catalysed by tryptophan 2,3-dioxygenase: tdo2a (133407823); indoleamine 2,3-dioxygenase: ido1 (133400628).
Step 2: L-Formylkynurenine <=> L-Kynurenine. L-Formylkynurenine + H2O <=> Formate + L-Kynurenine (R01959, EC 3.5.1.9). Catalysed by arylformamidase: afmid (133403534).
Step 3: L-Kynurenine <=> 3-Hydroxy-L-kynurenine. L-Kynurenine + Oxygen + NADPH + H+ <=> 3-Hydroxy-L-kynurenine + NADP+ + H2O (R01960, EC 1.14.13.9). Catalysed by kynurenine 3-monooxygenase: 133410191.
Step 4: 3-Hydroxy-L-kynurenine <=> 3-Hydroxyanthranilate. 3-Hydroxy-L-kynurenine + H2O <=> 3-Hydroxyanthranilate + L-Alanine (R02668, EC 3.7.1.3). Catalysed by kynureninase: kynu (133403418).
Step 5: 3-Hydroxyanthranilate <=> 2-Amino-3-carboxymuconate semialdehyde. 3-Hydroxyanthranilate + Oxygen <=> 2-Amino-3-carboxymuconate semialdehyde (R02665, EC 1.13.11.6). Catalysed by 3-hydroxyanthranilate 3,4-dioxygenase: haao (133409952).
Step 6: 2-Amino-3-carboxymuconate semialdehyde <=> Quinolinate. Quinolinate + H2O <=> 2-Amino-3-carboxymuconate semialdehyde (R04293). Non-enzymatic.
Step 7: Quinolinate <=> Nicotinate D-ribonucleotide. Nicotinate D-ribonucleotide + Diphosphate + CO2 <=> Quinolinate + 5-Phospho-alpha-D-ribose 1-diphosphate (R03348, EC 2.4.2.19). Catalysed by nicotinate-nucleotide pyrophosphorylase (carboxylating): 133404657.
Step 8: Nicotinate D-ribonucleotide <=> Deamino-NAD+. ATP + Nicotinate D-ribonucleotide <=> Diphosphate + Deamino-NAD+ (R03005, EC 2.7.7.1, 2.7.7.18). Catalysed by nicotinamide mononucleotide adenylyltransferase: nmnat1 (133404820), nmnat2 (133411464), nmnat3 (133412040).
Step 9: Deamino-NAD+ <=> NAD+. ATP + Deamino-NAD+ + L-Glutamine + H2O <=> AMP + Diphosphate + NAD+ + L-Glutamate (R00257, EC 6.3.5.1). Catalysed by NAD+ synthase (glutamine-hydrolysing): nadsyn1 (133399228).

## Ubiquinone biosynthesis, eukaryotes, 4-hydroxybenzoate + polyprenyl-PP => ubiquinone (module M00128, complete in this genome)
Step 1: 4-Hydroxybenzoate + all-trans-Polyprenyl diphosphate <=> 4-Hydroxy-3-polyprenylbenzoate. all-trans-Polyprenyl diphosphate + 4-Hydroxybenzoate <=> 4-Hydroxy-3-polyprenylbenzoate + Diphosphate (R05000, EC 2.5.1.39). Catalysed by 4-hydroxybenzoate polyprenyltransferase: coq2 (133400104).
Step 2: 4-Hydroxy-3-polyprenylbenzoate <=> 3,4-Dihydroxy-5-polyprenylbenzoate. 4-Hydroxy-3-polyprenylbenzoate + 2 Reduced [2Fe-2S] ferredoxin + Oxygen + 2 H+ <=> 3,4-Dihydroxy-5-polyprenylbenzoate + 2 Oxidized [2Fe-2S] ferredoxin + H2O (R08770, EC 1.14.15.45). Catalysed by 4-hydroxy-3-polyprenylbenzoate 5-hydroxylase / 2-methoxy-6-polyprenylphenol 4-hydroxylase: coq6 (133413091).
Step 3: 3,4-Dihydroxy-5-polyprenylbenzoate <=> 3-Methoxy-4-hydroxy-5-polyprenylbenzoate. 3,4-Dihydroxy-5-polyprenylbenzoate + S-Adenosyl-L-methionine <=> 3-Methoxy-4-hydroxy-5-polyprenylbenzoate + S-Adenosyl-L-homocysteine (R08771, EC 2.1.1.114). Catalysed by polyprenyldihydroxybenzoate methyltransferase / 3-demethylubiquinol 3-O-methyltransferase: coq3 (133401172).
Step 4: 3-Methoxy-4-hydroxy-5-polyprenylbenzoate <=> 2-Polyprenyl-6-methoxyphenol. 3-Methoxy-4-hydroxy-5-polyprenylbenzoate <=> 2-Polyprenyl-6-methoxyphenol + CO2 (R08772, EC 4.1.1.130). Catalysed by 4-hydroxy-3-methoxy-5-polyprenylbenzoate decarboxylase: coq4 (133413581).
Step 5: 2-Polyprenyl-6-methoxyphenol <=> 2-Methoxy-6-all-trans-polyprenyl-1,4-benzoquinol. 2-Polyprenyl-6-methoxyphenol + 2 Reduced [2Fe-2S] ferredoxin + Oxygen + 2 H+ <=> 2-Methoxy-6-all-trans-polyprenyl-1,4-benzoquinol + 2 Oxidized [2Fe-2S] ferredoxin + H2O (R13426, EC 1.14.15.46). Catalysed by 4-hydroxy-3-polyprenylbenzoate 5-hydroxylase / 2-methoxy-6-polyprenylphenol 4-hydroxylase: coq6.
Step 6: 2-Methoxy-6-all-trans-polyprenyl-1,4-benzoquinol <=> 5-Methoxy-2-methyl-3-(all-trans-polyprenyl)benzene-1,4-diol. S-Adenosyl-L-methionine + 2-Methoxy-6-all-trans-polyprenyl-1,4-benzoquinol <=> S-Adenosyl-L-homocysteine + 5-Methoxy-2-methyl-3-(all-trans-polyprenyl)benzene-1,4-diol (R09737, EC 2.1.1.201). Catalysed by 2-methoxy-6-polyprenyl-1,4-benzoquinol methylase: coq5 (133400197).
Step 7: 5-Methoxy-2-methyl-3-(all-trans-polyprenyl)benzene-1,4-diol => 2-Polyprenyl-3-methyl-6-methoxy-1,4-benzoquinone. Reaction R13456. No gene is listed for this step.
Step 8: 2-Polyprenyl-3-methyl-6-methoxy-1,4-benzoquinone <=> 2-Polyprenyl-3-methyl-5-hydroxy-6-methoxy-1,4-benzoquinone. 2-Polyprenyl-3-methyl-6-methoxy-1,4-benzoquinone + NADH + Oxygen <=> 2-Polyprenyl-3-methyl-5-hydroxy-6-methoxy-1,4-benzoquinone + NAD+ + H2O (R13408, EC 1.14.13.253). Catalysed by 3-demethoxyubiquinone 3-hydroxylase (NADH): coq7 (133404196).
Step 9: 2-Polyprenyl-3-methyl-5-hydroxy-6-methoxy-1,4-benzoquinone <=> Ubiquinone. 2-Polyprenyl-3-methyl-5-hydroxy-6-methoxy-1,4-benzoquinone + S-Adenosyl-L-methionine <=> Ubiquinone + S-Adenosyl-L-homocysteine (R08781, EC 2.1.1.64). Catalysed by polyprenyldihydroxybenzoate methyltransferase / 3-demethylubiquinol 3-O-methyltransferase: coq3.

## Tryptophan metabolism, tryptophan => kynurenine => 2-aminomuconate (module M00038, complete in this genome)
Step 1: L-Tryptophan <=> L-Formylkynurenine. Reaction R00678 (tdo2a, ido1), as in step 1 of module M00912.
Step 2: L-Formylkynurenine <=> L-Kynurenine. Reaction R01959 (afmid), as in step 2 of module M00912.
Step 3: L-Kynurenine <=> 3-Hydroxy-L-kynurenine. Reaction R01960 (133410191), as in step 3 of module M00912.
Step 4: 3-Hydroxy-L-kynurenine <=> 3-Hydroxyanthranilate. Reaction R02668 (kynu), as in step 4 of module M00912.
Step 5: 3-Hydroxyanthranilate <=> 2-Amino-3-carboxymuconate semialdehyde. Reaction R02665 (haao), as in step 5 of module M00912.
Step 6: 2-Amino-3-carboxymuconate semialdehyde <=> 2-Aminomuconate semialdehyde. 2-Amino-3-carboxymuconate semialdehyde <=> 2-Aminomuconate semialdehyde + CO2 (R04323, EC 4.1.1.45). Catalysed by aminocarboxymuconate-semialdehyde decarboxylase: acmsd (133410871).
Step 7: 2-Aminomuconate semialdehyde <=> 2-Aminomuconate. 2-Aminomuconate semialdehyde + NAD+ + H2O <=> 2-Aminomuconate + H+ + NADH (R03889, EC 1.2.1.32). Catalysed by aminomuconate-semialdehyde dehydrogenase: aldh8a1 (133417336).

## C5 isoprenoid biosynthesis, mevalonate pathway (module M00095, complete in this genome)
Step 1: Acetyl-CoA <=> Acetoacetyl-CoA. Reaction R00238 (acat1, acat2, acaa2, hadhb, acaa1), as in step 28 of module M00087.
Step 2: Acetoacetyl-CoA + Acetyl-CoA <=> (S)-3-Hydroxy-3-methylglutaryl-CoA. (S)-3-Hydroxy-3-methylglutaryl-CoA + CoA <=> Acetyl-CoA + H2O + Acetoacetyl-CoA (R01978, EC 2.3.3.10). Catalysed by hydroxymethylglutaryl-CoA synthase: hmgcs1 (133414012).
Step 3: (S)-3-Hydroxy-3-methylglutaryl-CoA <=> (R)-Mevalonate. (R)-Mevalonate + CoA + 2 NADP+ <=> (S)-3-Hydroxy-3-methylglutaryl-CoA + 2 NADPH + 2 H+ (R02082, EC 1.1.1.34). Catalysed by hydroxymethylglutaryl-CoA reductase (NADPH): 133400465, 133414074.
Step 4: (R)-Mevalonate <=> (R)-5-Phosphomevalonate. ATP + (R)-Mevalonate <=> ADP + (R)-5-Phosphomevalonate (R02245, EC 2.7.1.36). Catalysed by mevalonate kinase: mvk (133400532).
Step 5: (R)-5-Phosphomevalonate <=> (R)-5-Diphosphomevalonate. ATP + (R)-5-Phosphomevalonate <=> ADP + (R)-5-Diphosphomevalonate (R03245, EC 2.7.4.2). Catalysed by phosphomevalonate kinase: pmvk (133413228).
Step 6: (R)-5-Diphosphomevalonate <=> Isopentenyl diphosphate. ATP + (R)-5-Diphosphomevalonate <=> ADP + Orthophosphate + Isopentenyl diphosphate + CO2 (R01121, EC 4.1.1.33). Catalysed by diphosphomevalonate decarboxylase: mvda (133415212).
Step 7: Isopentenyl diphosphate <=> Dimethylallyl diphosphate (R01123, EC 5.3.3.2). Catalysed by isopentenyl-diphosphate Delta-isomerase: idi1 (133396629).

## Steroid hormone biosynthesis, cholesterol => pregnenolone => progesterone (module M00107, complete in this genome)
Step 1: Cholesterol <=> 20alpha-Hydroxycholesterol. Cholesterol + Oxygen + 2 H+ + 2 Reduced adrenal ferredoxin <=> 20alpha-Hydroxycholesterol + H2O + 2 Oxidized adrenal ferredoxin (R01454, EC 1.14.15.6). Catalysed by cholesterol monooxygenase (side-chain-cleaving): 133402345.
Step 2: 20alpha-Hydroxycholesterol <=> 20alpha,22beta-Dihydroxycholesterol. 20alpha-Hydroxycholesterol + Oxygen + 2 Reduced adrenal ferredoxin + 2 H+ <=> 20alpha,22beta-Dihydroxycholesterol + H2O + 2 Oxidized adrenal ferredoxin (R04854, EC 1.14.15.6). Catalysed by cholesterol monooxygenase (side-chain-cleaving): 133402345.
Step 3: From the substrate of step 1: Cholesterol <=> 22(R)-Hydroxycholesterol. Cholesterol + Oxygen + 2 Reduced adrenal ferredoxin + 2 H+ <=> 22(R)-Hydroxycholesterol + H2O + 2 Oxidized adrenal ferredoxin (R02723, EC 1.14.15.6). Catalysed by cholesterol monooxygenase (side-chain-cleaving): 133402345.
Step 4: 22(R)-Hydroxycholesterol <=> 20alpha,22beta-Dihydroxycholesterol. 22(R)-Hydroxycholesterol + Oxygen + 2 Reduced adrenal ferredoxin + 2 H+ <=> 20alpha,22beta-Dihydroxycholesterol + H2O + 2 Oxidized adrenal ferredoxin (R04855, EC 1.14.15.6). Catalysed by cholesterol monooxygenase (side-chain-cleaving): 133402345.
Step 5: 20alpha,22beta-Dihydroxycholesterol <=> Pregnenolone. 20alpha,22beta-Dihydroxycholesterol + Oxygen + 2 Reduced adrenal ferredoxin + 2 H+ <=> 4-Methylpentanal + Pregnenolone + 2 H2O + 2 Oxidized adrenal ferredoxin (R03933, EC 1.14.15.6). Catalysed by cholesterol monooxygenase (side-chain-cleaving): 133402345.
Step 6: Pregnenolone <=> Progesterone. Pregnenolone + NAD+ <=> Progesterone + NADH + H+ (R02216, EC 1.1.1.145, 5.3.3.1). Catalysed by 3beta-hydroxy-Delta5-steroid dehydrogenase / steroid Delta-isomerase: hsd3b1 (133410274).

## C19/C18-Steroid hormone biosynthesis, pregnenolone => androstenedione => estrone (module M00110, complete in this genome)
Step 1: Pregnenolone <=> 17alpha-Hydroxypregnenolone. Pregnenolone + [Reduced NADPH---hemoprotein reductase] + Oxygen <=> 17alpha-Hydroxypregnenolone + [Oxidized NADPH---hemoprotein reductase] + H2O (R03783, EC 1.14.14.19). Catalysed by steroid 17alpha-monooxygenase / 17alpha-hydroxyprogesterone deacetylase: 133397560, cyp17a1 (133409947).
Step 2: 17alpha-Hydroxypregnenolone <=> Dehydroepiandrosterone. 17alpha-Hydroxypregnenolone + [Reduced NADPH---hemoprotein reductase] + Oxygen <=> Dehydroepiandrosterone + Acetate + [Oxidized NADPH---hemoprotein reductase] + H2O (R08517, EC 1.14.14.32). Catalysed by steroid 17alpha-monooxygenase / 17alpha-hydroxyprogesterone deacetylase: 133397560, cyp17a1.
Step 3: Dehydroepiandrosterone <=> Androstenedione. Dehydroepiandrosterone + NAD+ <=> Androstenedione + NADH + H+ (R01837, EC 1.1.1.145, 5.3.3.1). Catalysed by 3beta-hydroxy-Delta5-steroid dehydrogenase / steroid Delta-isomerase: hsd3b1.
Step 4: Androstenedione <=> 19-Hydroxyandrost-4-ene-3,17-dione. Androstenedione + [Reduced NADPH---hemoprotein reductase] + Oxygen <=> 19-Hydroxyandrost-4-ene-3,17-dione + [Oxidized NADPH---hemoprotein reductase] + H2O (R01840, EC 1.14.14.14). Catalysed by aromatase: cyp19a1a (133399339), 133402410.
Step 5: 19-Hydroxyandrost-4-ene-3,17-dione <=> 19-Oxoandrost-4-ene-3,17-dione. 19-Hydroxyandrost-4-ene-3,17-dione + [Reduced NADPH---hemoprotein reductase] + Oxygen <=> 19-Oxoandrost-4-ene-3,17-dione + [Oxidized NADPH---hemoprotein reductase] + 2 H2O (R04759, EC 1.14.14.14). Catalysed by aromatase: cyp19a1a, 133402410.
Step 6: 19-Oxoandrost-4-ene-3,17-dione <=> Estrone. 19-Oxoandrost-4-ene-3,17-dione + Oxygen + [Reduced NADPH---hemoprotein reductase] <=> Estrone + Formate + [Oxidized NADPH---hemoprotein reductase] + H2O (R02351, EC 1.14.14.14). Catalysed by aromatase: cyp19a1a, 133402410.

## Pyrimidine degradation, uracil => beta-alanine, thymine => 3-aminoisobutanoate (module M00046, complete in this genome)
Step 1: Uracil <=> 5,6-Dihydrouracil. 5,6-Dihydrouracil + NADP+ <=> Uracil + NADPH + H+ (R00978, EC 1.3.1.2). Catalysed by dihydropyrimidine dehydrogenase (NADP+): dpydb (133411646).
Step 2: 5,6-Dihydrouracil <=> 3-Ureidopropionate. 5,6-Dihydrouracil + H2O <=> 3-Ureidopropionate (R02269, EC 3.5.2.2). Catalysed by dihydropyrimidinase: dpys (133401981).
Step 3: 3-Ureidopropionate <=> beta-Alanine. 3-Ureidopropionate + H2O <=> beta-Alanine + CO2 + Ammonia (R00905, EC 3.5.1.6). Catalysed by beta-ureidopropionase: upb1 (133400359).
Step 4: New starting compound: Thymine <=> (R)-5,6-Dihydrothymine. (R)-5,6-Dihydrothymine + NADP+ <=> Thymine + NADPH + H+ (R01415, EC 1.3.1.2). Catalysed by dihydropyrimidine dehydrogenase (NADP+): dpydb.
Step 5: (R)-5,6-Dihydrothymine <=> (R)-3-Ureidoisobutyrate. (R)-5,6-Dihydrothymine + H2O <=> (R)-3-Ureidoisobutyrate (R03055, EC 3.5.2.2). Catalysed by dihydropyrimidinase: dpys.
Step 6: (R)-3-Ureidoisobutyrate <=> (R)-3-Amino-2-methylpropanoate. (R)-3-Ureidoisobutyrate + H2O <=> (R)-3-Amino-2-methylpropanoate + CO2 + Ammonia (R04666, EC 3.5.1.6). Catalysed by beta-ureidopropionase: upb1.

## Tyrosine degradation, tyrosine => homogentisate (module M00044, complete in this genome)
Step 1: L-Tyrosine <=> 3-(4-Hydroxyphenyl)pyruvate. L-Tyrosine + 2-Oxoglutarate <=> 3-(4-Hydroxyphenyl)pyruvate + L-Glutamate (R00734, EC 2.6.1.1, 2.6.1.5). Catalysed by tyrosine aminotransferase: tat; aspartate aminotransferase, cytoplasmic: 133404425, got1 (133409615); aspartate aminotransferase, mitochondrial: 133396154. Alternatively: L-Tyrosine + H2O + Oxygen <=> 3-(4-Hydroxyphenyl)pyruvate + Ammonia + Hydrogen peroxide (R00729, EC 1.4.3.2). Catalysed by L-amino-acid oxidase: il4i1 (133405243).
Step 2: 3-(4-Hydroxyphenyl)pyruvate <=> Homogentisate. 3-(4-Hydroxyphenyl)pyruvate + Oxygen <=> Homogentisate + CO2 (R02521, EC 1.13.11.27). Catalysed by 4-hydroxyphenylpyruvate dioxygenase: hpdb (133399684), hpda (133416083).
Step 3: Homogentisate <=> 4-Maleylacetoacetate. Homogentisate + Oxygen <=> 4-Maleylacetoacetate (R02519, EC 1.13.11.5). Catalysed by homogentisate 1,2-dioxygenase: hgd (133396545).
Step 4: 4-Maleylacetoacetate <=> 4-Fumarylacetoacetate (R03181, EC 5.2.1.2). Catalysed by maleylacetoacetate isomerase: gstz1 (133412539).
Step 5: 4-Fumarylacetoacetate <=> Acetoacetate + Fumarate. Acetoacetate + Fumarate <=> 4-Fumarylacetoacetate + H2O (R01364, EC 3.7.1.2). Catalysed by fumarylacetoacetase: fah (133399210).

## Tetrahydrobiopterin biosynthesis, GTP => BH4 (module M00842, complete in this genome)
Step 1: GTP <=> Formamidopyrimidine nucleoside triphosphate. GTP + H2O <=> Formamidopyrimidine nucleoside triphosphate (R00428, EC 3.5.4.16). Catalysed by GTP cyclohydrolase IA: 133406520, gch1 (133416786), gch2 (133417915).
Step 2: Formamidopyrimidine nucleoside triphosphate <=> 2,5-Diaminopyrimidine nucleoside triphosphate. Formamidopyrimidine nucleoside triphosphate + H2O <=> 2,5-Diaminopyrimidine nucleoside triphosphate + Formate (R05046, EC 3.5.4.16). Catalysed by GTP cyclohydrolase IA: 133406520, gch1, gch2.
Step 3: 2,5-Diaminopyrimidine nucleoside triphosphate <=> 2,5-Diamino-6-(5'-triphosphoryl-3',4'-trihydroxy-2'-oxopentyl)-amino-4-oxopyrimidine (R05048, EC 3.5.4.16). Catalysed by GTP cyclohydrolase IA: 133406520, gch1, gch2.
Step 4: 2,5-Diamino-6-(5'-triphosphoryl-3',4'-trihydroxy-2'-oxopentyl)-amino-4-oxopyrimidine <=> 7,8-Dihydroneopterin 3'-triphosphate. 7,8-Dihydroneopterin 3'-triphosphate + H2O <=> 2,5-Diamino-6-(5'-triphosphoryl-3',4'-trihydroxy-2'-oxopentyl)-amino-4-oxopyrimidine (R04639, EC 3.5.4.16). Catalysed by GTP cyclohydrolase IA: 133406520, gch1, gch2.
Step 5: 7,8-Dihydroneopterin 3'-triphosphate <=> 6-Pyruvoyltetrahydropterin. 7,8-Dihydroneopterin 3'-triphosphate <=> 6-Pyruvoyltetrahydropterin + Triphosphate (R04286, EC 4.2.3.12). Catalysed by 6-pyruvoyltetrahydropterin/6-carboxytetrahydropterin synthase: pts (133418044).
Step 6: 6-Pyruvoyltetrahydropterin <=> Tetrahydrobiopterin. Tetrahydrobiopterin + 2 NADP+ <=> 6-Pyruvoyltetrahydropterin + 2 NADPH + 2 H+ (R08208, EC 1.1.1.153). Catalysed by sepiapterin reductase: sprb (133399549).

## Pyrimidine deoxyribonucleotide biosynthesis, UDP => dTTP (module M00938, complete in this genome)
Step 1: UDP <=> dUDP. Reaction R02018 (rrm1, rrm2b, 133416817, 133416818), as in step 7 of module M00053.
Step 2: dUDP <=> dUTP. Reaction R02331 (133395154, nme7, nme3, nme4, nme6, ak9), as in step 8 of module M00053.
Step 3: dUTP <=> dUMP. dUTP + H2O <=> dUMP + Diphosphate (R02100, EC 3.6.1.23). Catalysed by dUTP diphosphatase: dut (133399347).
Step 4: dUMP <=> dTMP. dUMP + 5,10-Methylenetetrahydrofolate <=> Dihydrofolate + dTMP (R02101, EC 2.1.1.45). Catalysed by thymidylate synthase: tyms (133396433).
Step 5: dTMP <=> dTDP. ATP + dTMP <=> ADP + dTDP (R02094, EC 2.7.4.9). Catalysed by dTMP kinase: dtymk (133406438).
Step 6: dTDP <=> dTTP. ATP + dTDP <=> ADP + dTTP (R02093, EC 2.7.4.6). Catalysed by nucleoside-diphosphate kinase: 133395154, nme7, nme3, nme4, nme6; adenylate/nucleoside-diphosphate kinase: ak9.

## C19-Steroid hormone biosynthesis, pregnenolone => testosterone => dihydrotestosterone (module M00976, complete in this genome)
Step 1: Pregnenolone <=> 17alpha-Hydroxypregnenolone. Reaction R03783 (133397560, cyp17a1), as in step 1 of module M00110.
Step 2: 17alpha-Hydroxypregnenolone <=> Dehydroepiandrosterone. Reaction R08517 (133397560, cyp17a1), as in step 2 of module M00110.
Step 3: Dehydroepiandrosterone <=> Androstenedione. Reaction R01837 (hsd3b1), as in step 3 of module M00110.
Step 4: Androstenedione <=> Testosterone. Testosterone + NAD+ <=> Androstenedione + NADH + H+ (R01836, EC 1.1.1.239). Catalysed by 17beta-estradiol 17-dehydrogenase / 3alpha(17beta)-hydroxysteroid dehydrogenase (NAD+) / 3-oxoacyl-[acyl-carrier protein] reductase alpha subunit: hsd17b8 (133396097). Alternatively: Testosterone + NADP+ <=> Androstenedione + NADPH + H+ (R01838, EC 1.1.1.64). Catalysed by testosterone 17beta-dehydrogenase (NADP+): hsd17b3 (133399909).
Step 5: Testosterone <=> Dihydrotestosterone. Dihydrotestosterone + NADP+ <=> Testosterone + NADPH + H+ (R02497, EC 1.3.1.22). Catalysed by 3-oxo-5-alpha-steroid 4-dehydrogenase 1: srd5a1 (133395540); 3-oxo-5-alpha-steroid 4-dehydrogenase 2: srd5a2b (133410035); 3-oxo-5-alpha-steroid 4-dehydrogenase 3 / polyprenol reductase: srd5a3 (133406537).

## C21-Steroid hormone biosynthesis, progesterone => cortisol/cortisone (module M00109, complete in this genome)
Step 1: Progesterone <=> 17alpha-Hydroxyprogesterone. Progesterone + [Reduced NADPH---hemoprotein reductase] + Oxygen <=> 17alpha-Hydroxyprogesterone + [Oxidized NADPH---hemoprotein reductase] + H2O (R02211, EC 1.14.14.19). Catalysed by steroid 17alpha-monooxygenase / 17alpha-hydroxyprogesterone deacetylase: 133397560, cyp17a1.
Step 2: 17alpha-Hydroxyprogesterone <=> 11-Deoxycortisol. 17alpha-Hydroxyprogesterone + [Reduced NADPH---hemoprotein reductase] + Oxygen <=> 11-Deoxycortisol + [Oxidized NADPH---hemoprotein reductase] + H2O (R03326, EC 1.14.14.16). Catalysed by steroid 21-monooxygenase: cyp21a2 (133402194).
Step 3: 11-Deoxycortisol <=> Cortisol. 11-Deoxycortisol + 2 Reduced ferredoxin + Oxygen + 2 H+ <=> Cortisol + 2 Oxidized ferredoxin + H2O (R02843, EC 1.14.15.4). Catalysed by steroid 11beta-monooxygenase: 133401343.
Step 4: Cortisol <=> Cortisone. Cortisol + NAD+ <=> Cortisone + NADH + H+ (R02834, EC 1.1.1.-). Catalysed by corticosteroid 11-beta-dehydrogenase isozyme 2: 133417096. Alternatively: Cortisol + NADP+ <=> Cortisone + NADPH + H+ (R02836, EC 1.1.1.146). Catalysed by corticosteroid 11-beta-dehydrogenase isozyme 1: hsd11b1la (133406637).

## Urea cycle (module M00029, complete in this genome)
Step 1: Ammonia <=> Carbamoyl phosphate. 2 ATP + Ammonia + CO2 + H2O <=> 2 ADP + Orthophosphate + Carbamoyl phosphate (R00149, EC 6.3.4.16). Catalysed by carbamoyl-phosphate synthase (ammonia): cps1 (133410390).
Step 2: Carbamoyl phosphate + L-Ornithine <=> L-Citrulline. Carbamoyl phosphate + L-Ornithine <=> Orthophosphate + L-Citrulline (R01398, EC 2.1.3.3). Catalysed by ornithine carbamoyltransferase: otc (133411103).
Step 3: L-Citrulline + L-Aspartate <=> N-(L-Arginino)succinate. ATP + L-Citrulline + L-Aspartate <=> AMP + Diphosphate + N-(L-Arginino)succinate (R01954, EC 6.3.4.5). Catalysed by argininosuccinate synthase: ass1 (133413696).
Step 4: N-(L-Arginino)succinate <=> L-Arginine + Fumarate. N-(L-Arginino)succinate <=> Fumarate + L-Arginine (R01086, EC 4.3.2.1). Catalysed by argininosuccinate lyase: asl (133416046).
Step 5: L-Arginine <=> L-Ornithine + Urea. L-Arginine + H2O <=> L-Ornithine + Urea (R00551, EC 3.5.3.1). Catalysed by arginase: arg2 (133412722), arg1 (133417664).

## Guanine ribonucleotide biosynthesis, IMP => GDP,GTP (module M00050, complete in this genome)
Step 1: IMP <=> Xanthosine 5'-phosphate. IMP + NAD+ + H2O <=> Xanthosine 5'-phosphate + NADH + H+ (R01130, EC 1.1.1.205). Catalysed by IMP dehydrogenase: impdh1b (133397254), impdh1a (133403139), impdh2 (133404422).
